One subsystem of AGORA2 Streptococcus sanguinis SK355, a genome-scale metabolic model of Streptococcus sanguinis SK355, version 2.01: 6 reactions and 11 genes.

reaction | equation | compartment | EC | gene rule | PMID
2,2-iminodipropanoate:NAD+ oxidoreductase (L-alanine-forming) | Alanopine + Water + Nicotinamide adenine dinucleotide <=> L-alanine + proton + Nicotinamide adenine dinucleotide - reduced + Pyruvate | cytosol | - | WP_002929260.1 | -
N-(D-1-carboxyethyl)-beta-alanine:NAD+ oxidoreductase(beta-alanine-forming) | beta-Alanopine + Water + Nicotinamide adenine dinucleotide <=> beta-alanine + proton + Nicotinamide adenine dinucleotide - reduced + Pyruvate | cytosol | - | HMPREF9389_RS10120 or WP_002930343.1 or HMPREF9389_RS03285 | -
beta-Alanyl-N(pai)-methyl-L-histidine hydrolase | Anserine + Water <=> 3-Methylhistidine + beta-alanine | cytosol | - | HMPREF9389_RS01115 | -
N-Acetyl-beta-alanine amidohydrolase | Water + N-Acetyl-beta-alanine <=> Acetate + beta-alanine | cytosol | - | WP_002927561.1 or HMPREF9389_RS10915 | -
Aminobutyraldehyde Dehydrogenase | 4-Aminobutanal + Water + Nicotinamide adenine dinucleotide => 4-Aminobutanoate + 2 proton + Nicotinamide adenine dinucleotide - reduced | cytosol | 1.2.1.-, 1.2.1.19, 1.2.1.3 | WP_002930496.1 or HMPREF9389_RS02840 | -
beta-Alanyl-CoA cmmonia-lyase | beta-Alanyl-CoA <=> proton + Ammonium + acryloyl-CoA(4-) | cytosol | - | HMPREF9389_RS09650 or WP_002928087.1 | -

Subsystem: Beta-alanine metabolism